Glycolysis/gluconeogenesis in Streptococcus agalactiae SA20 06
Subsystem of AGORA2 Streptococcus agalactiae SA20 06, a genome-scale metabolic model of Streptococcus agalactiae SA20 06, version 2.01. It holds 32 reactions and 37 genes.

- H2O + Salicin 6-phosphate -> 2-(Hydroxymethyl)phenol + D-Glucose 6-phosphate in the cytosol. 6-phospho-beta-glucosidase (EC 3.2.1.86), encoded by Streptococcus_agalactiae_SA20_06.fna.RAST.CDS.1009 or Streptococcus_agalactiae_SA20_06.fna.RAST.CDS.724.
- D-Glucose 6-phosphate <-> beta-D-glucose 6-phosphate in the cytosol. alpha-D-Glucose 6-phosphate ketol-isomerase (EC 5.3.1.9), encoded by Streptococcus_agalactiae_SA20_06.fna.RAST.CDS.174.
- beta-D-glucose 6-phosphate <-> D-Fructose 6-phosphate in the cytosol. beta-D-Glucose 6-phosphate ketol-isomerase (EC 5.3.1.9), encoded by Streptococcus_agalactiae_SA20_06.fna.RAST.CDS.174.
- ATP + D-Fructose 6-phosphate -> ADP + D-Fructose 1,6-bisphosphate + H+ in the cytosol. Phosphofructokinase (EC 2.7.1.11), encoded by 1231389.3.832_22.peg.
- D-Fructose 1,6-bisphosphate <-> Dihydroxyacetone phosphate + Glyceraldehyde 3-phosphate in the cytosol. Fructose-Bisphosphate Aldolase (EC 4.1.2.13), encoded by 1231389.3.129_5.peg.
- Dihydroxyacetone phosphate <-> Glyceraldehyde 3-phosphate in the cytosol. Triose-Phosphate Isomerase (EC 5.3.1.1), encoded by 1231389.3.677_45.peg.
- Glyceraldehyde 3-phosphate + H2O + NADP+ -> 3-Phospho-D-glycerate + 2 H+ + NADPH in the cytosol. glyceraldehyde-3-phosphate dehydrogenase (NADP+) irreversible, encoded by Streptococcus_agalactiae_SA20_06.fna.RAST.CDS.760.
- 3-Phospho-D-glycerate + ATP <-> 3-Phospho-D-glyceroyl phosphate + ADP in the cytosol. Phosphoglycerate Kinase (EC 2.7.2.3), encoded by 1231389.3.1544_30.peg.
- Glyceraldehyde 3-phosphate + NAD+ + phosphate <-> 3-Phospho-D-glyceroyl phosphate + H+ + NADH in the cytosol. Glyceraldehyde-3-Phosphate Dehydrogenase (EC 1.2.1.12, 1.2.1.59), no gene assigned.
- Glyceraldehyde 3-phosphate + NADP+ + phosphate <-> 3-Phospho-D-glyceroyl phosphate + H+ + NADPH in the cytosol. D-Glyceraldehyde-3-phosphate:NADP+ oxidoreductase(phosphorylating) (EC 1.2.1.13, 1.2.1.59), encoded by 1231389.3.738_12.peg.
- D-Glycerate 2-phosphate <-> 3-Phospho-D-glycerate in the cytosol. Phosphoglycerate Mutase (EC 5.4.2.1, 5.4.2.11, 5.4.2.12), encoded by 1231389.3.678_33.peg.
- D-Fructose 1,6-bisphosphate + H2O -> D-Fructose 6-phosphate + phosphate in the cytosol. Fructose-Bisphosphatase (EC 3.1.3.11), encoded by 1231389.3.531_9.peg.
- D-Glucose 6-phosphate <-> D-Fructose 6-phosphate in the cytosol. Glucose-6-Phosphate Isomerase (EC 5.3.1.9), encoded by 1231389.3.385_27.peg.
- D-Glucose 1-phosphate <-> D-Glucose 6-phosphate in the cytosol. Phosphoglucomutase (EC 5.4.2.2, 5.4.2.5, 5.4.2.8), encoded by Streptococcus_agalactiae_SA20_06.fna.RAST.CDS.972.
- H2O + Salicin 6-phosphate -> 2-(Hydroxymethyl)phenol + beta-D-glucose 6-phosphate in the cytosol. Salicin 6 phosphate glucohydrolase (EC 3.2.1.86), encoded by Streptococcus_agalactiae_SA20_06.fna.RAST.CDS.724 or Streptococcus_agalactiae_SA20_06.fna.RAST.CDS.1009.
- Arbutin 6-phosphate + H2O -> D-Glucose 6-phosphate + Hydroquinone in the cytosol. Arbutin 6-phosphate glucohydrolase (EC 3.2.1.86), encoded by Streptococcus_agalactiae_SA20_06.fna.RAST.CDS.724 or Streptococcus_agalactiae_SA20_06.fna.RAST.CDS.1009.
- Arbutin 6-phosphate + H2O -> beta-D-glucose 6-phosphate + Hydroquinone in the cytosol. Arbutin 6-phosphate glucohydrolase (EC 3.2.1.86), encoded by Streptococcus_agalactiae_SA20_06.fna.RAST.CDS.1009 or Streptococcus_agalactiae_SA20_06.fna.RAST.CDS.724.
- Acetate + ATP + CoA -> Acetyl-CoA + AMP + Diphosphate in the cytosol. Acetyl Coenzyme A Synthetase (EC 6.2.1.1), no gene assigned.
- S-Acetyldihydrolipoamide + CoA <-> Acetyl-CoA + dihydrolipoamide in the cytosol. pyruvate dehydrogenase (dihydrolipoamide) reversible (EC 2.3.1.12), encoded by Streptococcus_agalactiae_SA20_06.fna.RAST.CDS.825.
- dihydrolipoamide + NAD+ -> H+ + lipoamide + NADH in the cytosol. pyruvate dehydrogenase (dihydrolipoamide dehydrogenase) (EC 1.8.1.4), encoded by Streptococcus_agalactiae_SA20_06.fna.RAST.CDS.826 or Streptococcus_agalactiae_SA20_06.fna.RAST.CDS.363.
- Ethanol + NAD+ <-> Acetaldehyde + H+ + NADH in the cytosol. alcohol dehydrogenase (ethanol) (EC 1.1.1.1, 1.1.1.71), encoded by Streptococcus_agalactiae_SA20_06.fna.RAST.CDS.425 or Streptococcus_agalactiae_SA20_06.fna.RAST.CDS.227 or Streptococcus_agalactiae_SA20_06.fna.RAST.CDS.226.
- 6-Phospho-beta-D-glucosyl-(1,4)-D-glucose + H2O -> D-Glucose 6-phosphate + D-glucose in the cytosol. 6-phospho-beta-glucosidase (EC 3.2.1.86), encoded by Streptococcus_agalactiae_SA20_06.fna.RAST.CDS.1009 or Streptococcus_agalactiae_SA20_06.fna.RAST.CDS.724.
- beta D-glucose <-> D-glucose in the cytosol. aldose 1-epimerase (glucose), reversible (EC 5.1.3.3), encoded by Streptococcus_agalactiae_SA20_06.fna.RAST.CDS.452 or Streptococcus_agalactiae_SA20_06.fna.RAST.CDS.451 or Streptococcus_agalactiae_SA20_06.fna.RAST.CDS.453.
- ATP + D-glucose -> ADP + D-Glucose 6-phosphate + H+ in the cytosol. Hexokinase (D-Glucose:ATP) (EC 2.7.1.1, 2.7.1.2), encoded by Streptococcus_agalactiae_SA20_06.fna.RAST.CDS.500 or Streptococcus_agalactiae_SA20_06.fna.RAST.CDS.499.
- D-Glycerate 2-phosphate <-> H2O + Phosphoenolpyruvate in the cytosol. Enolase (EC 4.2.1.11), encoded by 1231389.3.565_3.peg.
- ADP + H+ + Phosphoenolpyruvate -> ATP + Pyruvate in the cytosol. Pyruvate Kinase (EC 2.7.1.40), encoded by 1231389.3.833_36.peg.
- L-lactate + NAD+ <-> H+ + NADH + Pyruvate in the cytosol. L-Lactate Dehydrogenase (EC 1.1.1.27), encoded by Streptococcus_agalactiae_SA20_06.fna.RAST.CDS.381 or Streptococcus_agalactiae_SA20_06.fna.RAST.CDS.879 or Streptococcus_agalactiae_SA20_06.fna.RAST.CDS.380.
- ATP + phosphate + Pyruvate -> AMP + H+ + Phosphoenolpyruvate + Diphosphate in the cytosol. Pyruvate,phosphate dikinase. (EC 2.7.9.1), encoded by Streptococcus_agalactiae_SA20_06.fna.RAST.CDS.1509.
- ATP + D-Fructose 1-phosphate -> ADP + D-Fructose 1,6-bisphosphate + H+ in the cytosol. fructose-1-phosphate kinase (EC 2.7.1.56), encoded by Streptococcus_agalactiae_SA20_06.fna.RAST.CDS.1724 and Streptococcus_agalactiae_SA20_06.fna.RAST.CDS.1190.
- ATP + D-Glucose 1-phosphate + H+ -> ADP alpha-D-glucoside(2-) + Diphosphate in the cytosol. glucose-1-phosphate adenylyltransferase (EC 2.7.7.27), encoded by (Streptococcus_agalactiae_SA20_06.fna.RAST.CDS.796 or Streptococcus_agalactiae_SA20_06.fna.RAST.CDS.795) and (Streptococcus_agalactiae_SA20_06.fna.RAST.CDS.797 or Streptococcus_agalactiae_SA20_06.fna.RAST.CDS.798).
- ATP + beta D-glucose -> ADP + beta-D-glucose 6-phosphate + H+ in the cytosol. ATPD-glucose 6-phosphotransferase (EC 2.7.1.1), encoded by Streptococcus_agalactiae_SA20_06.fna.RAST.CDS.499 or Streptococcus_agalactiae_SA20_06.fna.RAST.CDS.500.
- ATP + D-Tagatose 6-phosphate -> ADP + H+ + D-Tagatose 1,6-biphosphate in the cytosol. Phosphofructokinase (EC 2.7.1.11), encoded by (Streptococcus_agalactiae_SA20_06.fna.RAST.CDS.1190 and Streptococcus_agalactiae_SA20_06.fna.RAST.CDS.1724) or Streptococcus_agalactiae_SA20_06.fna.RAST.CDS.860.

Genes: Streptococcus_agalactiae_SA20_06.fna.RAST.CDS.1009, Streptococcus_agalactiae_SA20_06.fna.RAST.CDS.724, Streptococcus_agalactiae_SA20_06.fna.RAST.CDS.425, Streptococcus_agalactiae_SA20_06.fna.RAST.CDS.227, Streptococcus_agalactiae_SA20_06.fna.RAST.CDS.226, Streptococcus_agalactiae_SA20_06.fna.RAST.CDS.760, 1231389.3.565_3.peg, 1231389.3.129_5.peg, 1231389.3.531_9.peg, Streptococcus_agalactiae_SA20_06.fna.RAST.CDS.1724, Streptococcus_agalactiae_SA20_06.fna.RAST.CDS.1190, Streptococcus_agalactiae_SA20_06.fna.RAST.CDS.174, Streptococcus_agalactiae_SA20_06.fna.RAST.CDS.452, Streptococcus_agalactiae_SA20_06.fna.RAST.CDS.451, Streptococcus_agalactiae_SA20_06.fna.RAST.CDS.453, 1231389.3.738_12.peg, Streptococcus_agalactiae_SA20_06.fna.RAST.CDS.796, Streptococcus_agalactiae_SA20_06.fna.RAST.CDS.795, Streptococcus_agalactiae_SA20_06.fna.RAST.CDS.797, Streptococcus_agalactiae_SA20_06.fna.RAST.CDS.798, Streptococcus_agalactiae_SA20_06.fna.RAST.CDS.500, Streptococcus_agalactiae_SA20_06.fna.RAST.CDS.499, Streptococcus_agalactiae_SA20_06.fna.RAST.CDS.381, Streptococcus_agalactiae_SA20_06.fna.RAST.CDS.879, Streptococcus_agalactiae_SA20_06.fna.RAST.CDS.380, Streptococcus_agalactiae_SA20_06.fna.RAST.CDS.825, Streptococcus_agalactiae_SA20_06.fna.RAST.CDS.826, Streptococcus_agalactiae_SA20_06.fna.RAST.CDS.363, 1231389.3.832_22.peg, Streptococcus_agalactiae_SA20_06.fna.RAST.CDS.860, 1231389.3.385_27.peg, 1231389.3.1544_30.peg, 1231389.3.678_33.peg, Streptococcus_agalactiae_SA20_06.fna.RAST.CDS.972, Streptococcus_agalactiae_SA20_06.fna.RAST.CDS.1509, 1231389.3.833_36.peg, 1231389.3.677_45.peg